Cardiolipin Biosynthesis CL(18:2(9Z,12Z)/20:2(11Z,14Z)/16:1(9Z)/20:5(5Z,8Z,11Z,14Z,17Z)) (SMP0657857)

Organism: Rattus norvegicus
Category: Metabolite Pathway / Metabolic

Summary
Cardiolipin (CL) is an important component of the inner mitochondrial membrane where it constitutes about 20% of the total lipid composition. It is essential for the optimal function of numerous enzymes that are involved in mitochondrial energy metabolism (Wikipedia). Cardiolipin biosynthesis occurs mainly in the mitochondria, but there also exists an alternative synthesis route for CDP-diacylglycerol that takes place in the endoplasmic reticulum. This second route may supplement this pathway. All membrane-localized enzymes are coloured dark green in the image. First, dihydroxyacetone phosphate (or glycerone phosphate) from glycolysis is used by the cytosolic enzyme glycerol-3-phosphate dehydrogenase [NAD(+)] to synthesize sn-glycerol 3-phosphate. Second, the mitochondrial outer membrane enzyme glycerol-3-phosphate acyltransferase esterifies an acyl-group to the sn-1 position of sn-glycerol 3-phosphate to form 1-acyl-sn-glycerol 3-phosphate (lysophosphatidic acid or LPA). Third, the enzyme 1-acyl-sn-glycerol-3-phosphate acyltransferase converts LPA into phosphatidic acid (PA or 1,2-diacyl-sn-glycerol 3-phosphate) by esterifying an acyl-group to the sn-2 position of the glycerol backbone. PA is then transferred to the inner mitochondrial membrane to continue cardiolipin synthesis. Fourth, magnesium-dependent phosphatidate cytidylyltransferase catalyzes the conversion of PA into CDP-diacylglycerol. Fifth, CDP-diacylglycerol--glycerol-3-phosphate 3-phosphatidyltransferase synthesizes phosphatidylglycerophosphate (PGP). Sixth, phosphatidylglycerophosphatase and protein-tyrosine phosphatase dephosphorylates PGP to form phosphatidylglycerol (PG). Last, cardiolipin synthase catalyzes the synthesis of cardiolipin by transferring a phosphatidyl group from a second CDP-diacylglycerol to PG. It requires a divalent metal cation cofactor.

References
PMID 15057822, PMID 22673903, PMID 15489334, PMID 15632090